Transport, Outer Membrane Porin in an organism or community that the file does not name (part 1 of 2)
Subsystem of iSBO_1134 (pascalaldo/bigg_models_data), a genome-scale metabolic model of an organism or community that the file does not name. It holds 271 reactions and 5 genes.

1. (R)-Propane-1,2-diol transport via diffusion (extracellular to periplasm) (12PPDRtex)
   (R)-Propane-1,2-diol [extracellular space] <=> (R)-Propane-1,2-diol [periplasm]
   Genes: SBO_0247 or SBO_2220 or SBO_1689 or SBO_2092

2. (S)-Propane-1,2-diol transport via diffusion (extracellular to periplasm) (12PPDStex)
   (S)-Propane-1,2-diol [extracellular space] <=> (S)-Propane-1,2-diol [periplasm]
   Genes: SBO_0247 or SBO_2220 or SBO_1689 or SBO_2092

3. 23cAMP transport via diffusion (extracellular to periplasm) (23CAMPtex)
   2',3'-Cyclic AMP [extracellular space] <=> 2',3'-Cyclic AMP [periplasm]
   Genes: SBO_0247 or SBO_2220 or SBO_1689 or SBO_2092

4. 23cCMP transport via diffusion (extracellular to periplasm) (23CCMPtex)
   2',3'-Cyclic CMP [extracellular space] <=> 2',3'-Cyclic CMP [periplasm]
   Genes: SBO_0247 or SBO_2220 or SBO_1689 or SBO_2092

5. 23cGMP transport via diffusion (extracellular to periplasm) (23CGMPtex)
   2',3'-Cyclic GMP [extracellular space] <=> 2',3'-Cyclic GMP [periplasm]
   Genes: SBO_0247 or SBO_2220 or SBO_1689 or SBO_2092

6. 23cUMP transport via diffusion (extracellular to periplasm) (23CUMPtex)
   2',3'-Cyclic UMP [extracellular space] <=> 2',3'-Cyclic UMP [periplasm]
   Genes: SBO_0247 or SBO_2220 or SBO_1689 or SBO_2092

7. 2,3-diaminopropionate transport via diffusion (23DAPPAtex)
   2,3-diaminopropionate [extracellular space] <=> 2,3-diaminopropionate [periplasm]
   Genes: SBO_0247 or SBO_2220 or SBO_1689 or SBO_2092

8. meso-2,6-Diaminoheptanedioate transport via diffusion (extracellular to periplasm) (26DAHtex)
   meso-2,6-Diaminoheptanedioate [extracellular space] <=> meso-2,6-Diaminoheptanedioate [periplasm]
   Genes: SBO_0247 or SBO_2220 or SBO_1689 or SBO_2092

9. dihydroxyphenylacetaldehyde transport via diffusion (extracellular to periplasm) (34dhpactex)
   3,4-Dihydroxyphenylacetaldehyde [extracellular space] <=> 3,4-Dihydroxyphenylacetaldehyde [periplasm]
   Genes: SBO_0247 or SBO_2220 or SBO_1689 or SBO_2092

10. 3AMP transport via diffusion (extracellular to periplasm) (3AMPtex)
   3'-AMP [extracellular space] <=> 3'-AMP [periplasm]
   Genes: SBO_0247 or SBO_2220 or SBO_1689 or SBO_2092

11. 3CMP transport via diffusion (extracellular to periplasm) (3CMPtex)
   3'-cmp [extracellular space] <=> 3'-cmp [periplasm]
   Genes: SBO_0247 or SBO_2220 or SBO_1689 or SBO_2092

12. 3GMP transport via diffusion (extracellular to periplasm) (3GMPtex)
   3'-GMP [extracellular space] <=> 3'-GMP [periplasm]
   Genes: SBO_2220 or SBO_1689 or SBO_2092 or SBO_0247

13. 3-hydroxypropionate transport via diffusion (extracellular to periplasm) (3HPPtex)
   3-Hydroxypropanoate [extracellular space] <=> 3-Hydroxypropanoate [periplasm]
   Genes: SBO_1689 or SBO_2220 or SBO_2092 or SBO_0247

14. LalaDgluMdap (tripeptide) transport via diffusion (extracellular to periplasm) (3PEPTtex)
   L-alanine-D-glutamate-meso-2,6-diaminoheptanedioate [extracellular space] <=> L-alanine-D-glutamate-meso-2,6-diaminoheptanedioate [periplasm]
   Genes: SBO_0247 or SBO_2220 or SBO_1689 or SBO_2092

15. 3UMP transport via diffusion (extracellular to periplasm) (3UMPtex)
   3'-UMP [extracellular space] <=> 3'-UMP [periplasm]
   Genes: SBO_0247 or SBO_2220 or SBO_1689 or SBO_2092

16. 4-hydroxyphenylacetaldehyde transport via diffusion (extracellular to periplasm) (4HOXPACDtex)
   4-Hydroxyphenylacetaldehyde [extracellular space] <=> 4-Hydroxyphenylacetaldehyde [periplasm]
   Genes: SBO_0247 or SBO_2220 or SBO_1689 or SBO_2092

17. LalaDgluMdapDala (pentapeptide) transport via diffusion (extracellular to periplasm) (4PEPTtex)
   L-alanine-D-glutamate-meso-2,6-diaminoheptanedioate-D-alanine [extracellular space] <=> L-alanine-D-glutamate-meso-2,6-diaminoheptanedioate-D-alanine [periplasm]
   Genes: SBO_0247 or SBO_2220 or SBO_1689 or SBO_2092

18. 5-Dehydro-D-gluconate transport via diffusion (extracellular to periplasm) (5DGLCNtex)
   5-Dehydro-D-gluconate [extracellular space] <=> 5-Dehydro-D-gluconate [periplasm]
   Genes: SBO_0247 or SBO_2220 or SBO_2092 or SBO_1689

19. 5-Methylthio-D-ribose transport via proton diffusion (extracellular to periplasm) (5MTRtex)
   5-Methylthio-D-ribose [extracellular space] <=> 5-Methylthio-D-ribose [periplasm]
   Genes: SBO_1689 or SBO_2220 or SBO_2092 or SBO_0247

20. 4-aminobutyrate transport via diffusion (extracellular to periplasm) (ABUTtex)
   4-Aminobutanoate [extracellular space] <=> 4-Aminobutanoate [periplasm]
   Genes: SBO_0247 or SBO_2220 or SBO_1689 or SBO_2092

21. acetoacetate transport via diffusion (extracellular to periplasm) (ACACtex)
   Acetoacetate [extracellular space] <=> Acetoacetate [periplasm]
   Genes: SBO_0247 or SBO_2220 or SBO_1689 or SBO_2092

22. acetaldehyde transport via diffusion (extracellular to periplasm) (ACALDtex)
   Acetaldehyde [extracellular space] <=> Acetaldehyde [periplasm]
   Genes: SBO_0247 or SBO_2220 or SBO_1689 or SBO_2092

23. N-acetyl-D-galactosamine 1-phosphate transport via diffusion (extracellular to periplasm) (ACGAL1Ptex)
   N-Acetyl-D-galactosamine 1-phosphate [extracellular space] <=> N-Acetyl-D-galactosamine 1-phosphate [periplasm]
   Genes: SBO_0247 or SBO_2220 or SBO_1689 or SBO_2092

24. N-acetyl-D-galactosamine transport via diffusion (extracellular to periplasm) (ACGALtex)
   N-Acetyl-D-galactosamine [extracellular space] <=> N-Acetyl-D-galactosamine [periplasm]
   Genes: SBO_0247 or SBO_2220 or SBO_1689 or SBO_2092

25. N-acetyl-D-glucosamine 1-phosphate transport via diffusion (extracellular to periplasm) (ACGAM1Ptex)
   N-Acetyl-D-glucosamine 1-phosphate [extracellular space] <=> N-Acetyl-D-glucosamine 1-phosphate [periplasm]
   Genes: SBO_0247 or SBO_2220 or SBO_1689 or SBO_2092

26. N-Acetyl-D-glucosamine transport via diffusion (extracellular to periplasm) (ACGAtex)
   N-Acetyl-D-glucosamine [extracellular space] <=> N-Acetyl-D-glucosamine [periplasm]
   Genes: SBO_0247 or SBO_2220 or SBO_1689 or SBO_2092

27. N-acetyl-D-mannosamine transport via diffusion (extracellular to periplasm) (ACMANAtex)
   N-Acetyl-D-mannosamine [extracellular space] <=> N-Acetyl-D-mannosamine [periplasm]
   Genes: SBO_0247 or SBO_2220 or SBO_1689 or SBO_2092

28. N-acetylmuramate transport via diffusion (extracellular to periplasm) (ACMUMtex)
   N-Acetylmuramate [extracellular space] => N-Acetylmuramate [periplasm]
   Genes: SBO_0247 or SBO_2220 or SBO_1689 or SBO_2092

29. O-Acetyl-L-serine transport via diffusion (extracellular to periplasm) (ACSERtex)
   O-Acetyl-L-serine [extracellular space] <=> O-Acetyl-L-serine [periplasm]
   Genes: SBO_1689 or SBO_2092 or SBO_0247 or SBO_2220

30. Acetate transport via diffusion (extracellular to periplasm) (ACtex)
   Acetate [extracellular space] <=> Acetate [periplasm]
   Genes: SBO_0247 or SBO_2220 or SBO_1689 or SBO_2092

31. adenine transport via diffusion (extracellular to periplasm) (ADEtex)
   Adenine [extracellular space] <=> Adenine [periplasm]
   Genes: SBO_0247 or SBO_2220 or SBO_1689 or SBO_2092

32. agmatine transport via diffusion (extracellular to periplasm) (AGMtex)
   Agmatine [extracellular space] <=> Agmatine [periplasm]
   Genes: SBO_0247 or SBO_2220 or SBO_1689 or SBO_2092

33. alpha-ketoglutarate transport via diffusion (extracellular to periplasm) (AKGtex)
   2-Oxoglutarate [extracellular space] <=> 2-Oxoglutarate [periplasm]
   Genes: SBO_0247 or SBO_2220 or SBO_1689 or SBO_2092

34. D-alanyl-D-alanine (DalaDala) transport via diffusion (extracellular to periplasm) (ALAALAtex)
   D-Alanyl-D-alanine [extracellular space] <=> D-Alanyl-D-alanine [periplasm]
   Genes: SBO_0247 or SBO_2220 or SBO_1689 or SBO_2092

35. L-alanine transport via diffusion (extracellular to periplasm) (ALAtex)
   L-Alanine [extracellular space] <=> L-Alanine [periplasm]
   Genes: SBO_0247 or SBO_2220 or SBO_1689 or SBO_2092

36. allantoin transport via diffusion (extracellular to periplasm) (ALLTNtex)
   Allantoin [extracellular space] <=> Allantoin [periplasm]
   Genes: SBO_0247 or SBO_2220 or SBO_1689 or SBO_2092

37. Allose transport via diffusion (extracellular to periplasm) (ALLtex)
   D-Allose [extracellular space] <=> D-Allose [periplasm]
   Genes: SBO_0247 or SBO_2220 or SBO_1689 or SBO_2092

38. AMP transport via diffusion (extracellular to periplasm) (AMPtex)
   AMP [extracellular space] <=> AMP [periplasm]
   Genes: SBO_2092 or SBO_2220 or SBO_1689 or SBO_0247

39. GlcNAc-anhMurNAc transport via diffusion (extracellular to periplasm) (ANHGMtex)
   N-Acetyl-D-glucosamine(anhydrous)N-Acetylmuramic acid [extracellular space] <=> N-Acetyl-D-glucosamine(anhydrous)N-Acetylmuramic acid [periplasm]
   Genes: SBO_0247 or SBO_2220 or SBO_1689 or SBO_2092

40. arbutin transport via diffusion (extracellular to periplasm) (ARBTtex)
   Arbutin [extracellular space] => Arbutin [periplasm]
   Genes: SBO_2092 or SBO_1689 or SBO_0247 or SBO_2220

41. L-arabinose transport via diffusion (extracellular to periplasm) (ARBtex)
   L-Arabinose [extracellular space] <=> L-Arabinose [periplasm]
   Genes: SBO_0247 or SBO_2220 or SBO_1689 or SBO_2092

42. L-arginine transport via diffusion (extracellular to periplasm) (ARGtex)
   L-Arginine [extracellular space] <=> L-Arginine [periplasm]
   Genes: SBO_0247 or SBO_2220 or SBO_1689 or SBO_2092

43. L-ascorbate transport via diffusion (extracellular to periplasm) (ASCBtex)
   L-Ascorbate [extracellular space] <=> L-Ascorbate [periplasm]
   Genes: SBO_0247 or SBO_2220 or SBO_1689 or SBO_2092

44. L-asparagine transport via diffusion (extracellular to periplasm) (ASNtex)
   L-Asparagine [extracellular space] <=> L-Asparagine [periplasm]
   Genes: SBO_0247 or SBO_2220 or SBO_1689 or SBO_2092

45. arsenite transport via diffusion (extracellular to periplasm) (ASO3tex)
   arsenite [extracellular space] <=> arsenite [periplasm]
   Genes: SBO_0247 or SBO_2220 or SBO_1689 or SBO_2092

46. L-aspartate transport via diffusion (extracellular to periplasm) (ASPtex)
   L-Aspartate [extracellular space] <=> L-Aspartate [periplasm]
   Genes: SBO_0247 or SBO_2220 or SBO_1689 or SBO_2092

47. beta-alanine transport via diffusion (extracellular to periplasm) (BALAtex)
   beta-Alanine [extracellular space] <=> beta-Alanine [periplasm]
   Genes: SBO_0247 or SBO_2220 or SBO_1689 or SBO_2092

48. Biotin transport via diffusion (extracellular to periplasm) (BTNtex)
   Biotin [extracellular space] <=> Biotin [periplasm]
   Genes: SBO_2092 or SBO_1689 or SBO_0247 or SBO_2220

49. butanesulfonate transport via diffusion (extracellular to periplasm) (BUTSO3tex)
   butanesulfonate [extracellular space] <=> butanesulfonate [periplasm]
   Genes: SBO_0247 or SBO_2220 or SBO_1689 or SBO_2092

50. Butyrate transport via diffusion (extracellular to periplasm) (BUTtex)
   Butyrate (n-C4:0) [extracellular space] <=> Butyrate (n-C4:0) [periplasm]
   Genes: SBO_0247 or SBO_2220 or SBO_1689 or SBO_2092

51. calcium (Ca+2) transport via diffusion (extracellular to periplasm) (CA2tex), EC 3.6.3.8
   Calcium [extracellular space] <=> Calcium [periplasm]
   Genes: SBO_0247 or SBO_2220 or SBO_1689 or SBO_2092

52. cadmium (Cd+2) transport via diffusion (extracellular to periplasm) (CD2tex)
   Cadmium [extracellular space] <=> Cadmium [periplasm]
   Genes: SBO_0247 or SBO_2220 or SBO_1689 or SBO_2092

53. L-Cysteinylglycine transport via diffusion (extracellular to periplasm) (CGLYtex)
   Cys-Gly [extracellular space] <=> Cys-Gly [periplasm]
   Genes: SBO_0247 or SBO_2220 or SBO_1689 or SBO_2092

54. choline transport via diffusion (extracellular to periplasm) (CHLtex)
   Choline [extracellular space] <=> Choline [periplasm]
   Genes: SBO_0247 or SBO_2220 or SBO_1689 or SBO_2092

55. chitobiose transport via diffusion (extracellular to periplasm) (CHTBStex)
   N,N'-diacetylchitobiose [extracellular space] <=> N,N'-diacetylchitobiose [periplasm]
   Genes: SBO_2092 or SBO_2220 or SBO_1689 or SBO_0247

56. citrate transport via diffusion (extracellular to periplasm) (CITtex)
   Citrate [extracellular space] <=> Citrate [periplasm]
   Genes: SBO_0247 or SBO_2220 or SBO_1689 or SBO_2092

57. chloride (Cl-1) transport via diffusion (extracellular to periplasm) (CLtex)
   Chloride [extracellular space] <=> Chloride [periplasm]
   Genes: SBO_0247 or SBO_2220 or SBO_1689 or SBO_2092

58. CMP transport via diffusion (extracellular to periplasm) (CMPtex)
   CMP [extracellular space] <=> CMP [periplasm]
   Genes: SBO_0247 or SBO_2220 or SBO_1689 or SBO_2092

59. Chloramphenicol transport via diffusion (extracellular to periplasm) (CMtex)
   Chloramphenicol [extracellular space] <=> Chloramphenicol [periplasm]
   Genes: SBO_1689 or SBO_2092 or SBO_2220 or SBO_0247

60. CO2 transport via diffusion (extracellular to periplasm) (CO2tex)
   CO2 [extracellular space] <=> CO2 [periplasm]
   Genes: SBO_0247 or SBO_2220 or SBO_1689 or SBO_2092

61. cobalt (Co+2) transport via diffusion (extracellular to periplasm) (COBALT2tex)
   Co2+ [extracellular space] <=> Co2+ [periplasm]
   Genes: SBO_0247 or SBO_2220 or SBO_1689 or SBO_2092

62. D-carnitine transport via diffusion (extracellular to periplasm) (CRNDtex)
   D-Carnitine [extracellular space] <=> D-Carnitine [periplasm]
   Genes: SBO_1689 or SBO_2092 or SBO_2220 or SBO_0247

63. L-carnitine transport via diffusion (extracellular to periplasm) (CRNtex)
   L-Carnitine [extracellular space] <=> L-Carnitine [periplasm]
   Genes: SBO_0247 or SBO_2220 or SBO_1689 or SBO_2092

64. cytosine transport via diffusion (extracellular to periplasm) (CSNtex)
   Cytosine [extracellular space] <=> Cytosine [periplasm]
   Genes: SBO_0247 or SBO_2220 or SBO_1689 or SBO_2092

65. copper (Cu+2) transport via diffusion (extracellular to periplasm) (CU2tex)
   Cu2+ [extracellular space] <=> Cu2+ [periplasm]
   Genes: SBO_2092 or SBO_0247 or SBO_2220 or SBO_1689

66. copper (Cu+1) transport via diffusion (extracellular to periplasm) (CUtex)
   Cu+ [extracellular space] <=> Cu+ [periplasm]
   Genes: SBO_0247 or SBO_2220 or SBO_1689 or SBO_2092

67. Cyanide transport via diffusion (extracellular to periplasm) (CYANtex)
   Hydrogen cyanide [extracellular space] <=> Hydrogen cyanide [periplasm]
   Genes: SBO_0247 or SBO_2220 or SBO_1689 or SBO_2092

68. Cyanate transport via diffusion (extracellular to periplasm) (CYNTtex)
   Cyanate [extracellular space] <=> Cyanate [periplasm]
   Genes: SBO_0247 or SBO_2220 or SBO_1689 or SBO_2092

69. D-cysteine transport via diffusion (extracellular to periplasm) (CYSDtex)
   D-Cysteine [extracellular space] <=> D-Cysteine [periplasm]
   Genes: SBO_0247 or SBO_2220 or SBO_1689 or SBO_2092

70. L-cysteine transport via diffusion (extracellular to periplasm) (CYStex)
   L-Cysteine [extracellular space] <=> L-Cysteine [periplasm]
   Genes: SBO_0247 or SBO_2220 or SBO_1689 or SBO_2092

71. cytidine transport via diffusion (extracellular to periplasm) (CYTDtex)
   Cytidine [extracellular space] <=> Cytidine [periplasm]
   Genes: SBO_0247 or SBO_2220 or SBO_1689 or SBO_2092

72. D-lactate transport via diffusion (extracellular to periplasm) (D-LACtex)
   D-Lactate [extracellular space] <=> D-Lactate [periplasm]
   Genes: SBO_0247 or SBO_2220 or SBO_1689 or SBO_2092

73. D-Alanine transport via diffusion (extracellular to periplasm) (DALAtex)
   D-Alanine [extracellular space] <=> D-Alanine [periplasm]
   Genes: SBO_0247 or SBO_2220 or SBO_1689 or SBO_2092

74. dAMP transport via diffusion (extracellular to periplasm) (DAMPtex)
   dAMP [extracellular space] <=> dAMP [periplasm]
   Genes: SBO_0247 or SBO_2220 or SBO_1689 or SBO_2092

75. 1,5-Diaminopentane transport via diffusion (extracellular to periplasm) (DAPtex)
   1,5-Diaminopentane [extracellular space] <=> 1,5-Diaminopentane [periplasm]
   Genes: SBO_0247 or SBO_2220 or SBO_1689 or SBO_2092

76. Decanoate transport via diffusion (extracellular to periplasm) (DCAtex)
   Decanoate (n-C10:0) [extracellular space] <=> Decanoate (n-C10:0) [periplasm]
   Genes: SBO_0247 or SBO_2220 or SBO_1689 or SBO_2092

77. dCMP transport via diffusion (extracellular to periplasm) (DCMPtex)
   dCMP [extracellular space] <=> dCMP [periplasm]
   Genes: SBO_0247 or SBO_2220 or SBO_1689 or SBO_2092

78. 2-dehydro-3-deoxy-D-gluconate transport via diffusion (extracellular to periplasm) (DDGLCNtex)
   2-Dehydro-3-deoxy-D-gluconate [extracellular space] <=> 2-Dehydro-3-deoxy-D-gluconate [periplasm]
   Genes: SBO_2220 or SBO_1689 or SBO_2092 or SBO_0247

79. dGMP transport via diffusion (extracellular to periplasm) (DGMPtex)
   dGMP [extracellular space] <=> dGMP [periplasm]
   Genes: SBO_0247 or SBO_2220 or SBO_1689 or SBO_2092

80. deoxyguanosine transport via diffusion (extracellular to periplasm) (DGSNtex)
   Deoxyguanosine [extracellular space] <=> Deoxyguanosine [periplasm]
   Genes: SBO_0247 or SBO_2220 or SBO_1689 or SBO_2092

81. Dihydroxyacetone transport via diffusion (extracellular to periplasm) (DHAtex)
   Dihydroxyacetone [extracellular space] <=> Dihydroxyacetone [periplasm]
   Genes: SBO_0247 or SBO_2220 or SBO_1689 or SBO_2092

82. dIMP transport via diffusion (extracellular to periplasm) (DIMPtex)
   dIMP [extracellular space] <=> dIMP [periplasm]
   Genes: SBO_0247 or SBO_2220 or SBO_1689 or SBO_2092

83. deoxyinosine transport via diffusion (extracellular to periplasm) (DINStex)
   Deoxyinosine [extracellular space] <=> Deoxyinosine [periplasm]
   Genes: SBO_0247 or SBO_2220 or SBO_1689 or SBO_2092

84. Dimethyl sulfoxide transport via diffusion (extracellular to periplasm) (DMSOtex)
   Dimethyl sulfoxide [extracellular space] <=> Dimethyl sulfoxide [periplasm]
   Genes: SBO_0247 or SBO_2220 or SBO_1689 or SBO_2092

85. Dimethyl sulfide transport via diffusion (extracellular to periplasm) (DMStex)
   Dimethyl sulfide [extracellular space] <=> Dimethyl sulfide [periplasm]
   Genes: SBO_0247 or SBO_2220 or SBO_1689 or SBO_2092

86. dopamine transport via diffusion (extracellular to periplasm) (DOPAtex)
   Dopamine [extracellular space] <=> Dopamine [periplasm]
   Genes: SBO_0247 or SBO_2220 or SBO_1689 or SBO_2092

87. Doxorubicin transport via diffusion (extracellular to periplasm) (DOXRBCNtex)
   doxorubicin [extracellular space] <=> doxorubicin [periplasm]
   Genes: SBO_1689 or SBO_2092 or SBO_2220 or SBO_0247

88. D-serine transport via diffusion (extracellular to periplasm) (DSERtex)
   D-Serine [extracellular space] <=> D-Serine [periplasm]
   Genes: SBO_0247 or SBO_2220 or SBO_1689 or SBO_2092

89. dTMP transport via diffusion (extracellular to periplasm) (DTMPtex)
   dTMP [extracellular space] <=> dTMP [periplasm]
   Genes: SBO_0247 or SBO_2220 or SBO_1689 or SBO_2092

90. dUMP transport via diffusion (extracellular to periplasm) (DUMPtex)
   dUMP [extracellular space] <=> dUMP [periplasm]
   Genes: SBO_0247 or SBO_2220 or SBO_1689 or SBO_2092

91. ethanolamine transport via diffusion (extracellular) (ETHAtex)
   Ethanolamine [extracellular space] <=> Ethanolamine [periplasm]
   Genes: SBO_0247 or SBO_2220 or SBO_1689 or SBO_2092

92. ethanesulfonate transport via diffusion (extracellular to periplasm) (ETHSO3tex)
   ethanesulfonate [extracellular space] <=> ethanesulfonate [periplasm]
   Genes: SBO_0247 or SBO_2220 or SBO_1689 or SBO_2092

93. ethanol transport via diffusion (extracellular to periplasm) (ETOHtex)
   Ethanol [extracellular space] <=> Ethanol [periplasm]
   Genes: SBO_0247 or SBO_2220 or SBO_1689 or SBO_2092

94. fructose 6-phosphate transport via diffusion (extracellular to periplasm) (F6Ptex)
   D-Fructose 6-phosphate [extracellular space] <=> D-Fructose 6-phosphate [periplasm]
   Genes: SBO_0247 or SBO_2220 or SBO_1689 or SBO_2092

95. formaldehyde transport via diffusion (extracellular to periplasm) (FALDtex)
   Formaldehyde [extracellular space] <=> Formaldehyde [periplasm]
   Genes: SBO_0247 or SBO_2220 or SBO_1689 or SBO_2092

96. iron (II) transport via diffusion (extracellular to periplasm) (FE2tex)
   Fe2+ [extracellular space] <=> Fe2+ [periplasm]
   Genes: SBO_0247 or SBO_2220 or SBO_1689 or SBO_2092

97. iron (III) transport via diffusion (extracellular to periplasm) (FE3tex)
   Fe3+ [extracellular space] <=> Fe3+ [periplasm]
   Genes: SBO_0247 or SBO_2220 or SBO_1689 or SBO_2092

98. formate transport via diffusion (extracellular to periplasm) (FORtex)
   Formate [extracellular space] <=> Formate [periplasm]
   Genes: SBO_0247 or SBO_2220 or SBO_1689 or SBO_2092

99. fructoselysine transporter via diffusion (extracellular) (FRULYStex)
   fructoselysine [extracellular space] <=> fructoselysine [periplasm]
   Genes: SBO_0247 or SBO_2220 or SBO_1689 or SBO_2092

100. D-fructuronate transport via diffusion (extracellular) (FRUURtex)
   D-Fructuronate [extracellular space] <=> D-Fructuronate [periplasm]
   Genes: SBO_0247 or SBO_2220 or SBO_1689 or SBO_2092

101. D-fructose transport via diffusion (extracellular to periplasm) (FRUtex)
   D-Fructose [extracellular space] <=> D-Fructose [periplasm]
   Genes: SBO_0247 or SBO_2220 or SBO_1689 or SBO_2092

102. L-fucose transport via diffusion (extracellular to periplasm) (FUCtex)
   L-Fucose [extracellular space] <=> L-Fucose [periplasm]
   Genes: SBO_0247 or SBO_2220 or SBO_1689 or SBO_2092

103. Fumarate transport via diffusion (extracellular to periplasm) (FUMtex)
   Fumarate [extracellular space] <=> Fumarate [periplasm]
   Genes: SBO_0247 or SBO_2220 or SBO_1689 or SBO_2092

104. Fusidic acid transport via diffusion (extracellular to periplasm) (FUSAtex)
   fusidic acid [extracellular space] <=> fusidic acid [periplasm]
   Genes: SBO_1689 or SBO_2092 or SBO_2220 or SBO_0247

105. D-glucose 1-phosphate transport via diffusion (G1Ptex)
   D-Glucose 1-phosphate [extracellular space] <=> D-Glucose 1-phosphate [periplasm]
   Genes: SBO_0247 or SBO_2220 or SBO_1689 or SBO_2092

106. glycero-3-phosphocholine transport via diffusion (extracellular to periplasm) (G3PCtex)
   sn-Glycero-3-phosphocholine [extracellular space] <=> sn-Glycero-3-phosphocholine [periplasm]
   Genes: SBO_0247 or SBO_2220 or SBO_1689 or SBO_2092

107. glycero-3-phosphoethanolamine transport via diffusion (extracellular to periplasm) (G3PEtex)
   sn-Glycero-3-phosphoethanolamine [extracellular space] <=> sn-Glycero-3-phosphoethanolamine [periplasm]
   Genes: SBO_2220 or SBO_1689 or SBO_2092 or SBO_0247

108. glycerophoglycerol transport via diffusion (extracellular to periplasm) (G3PGtex)
   Glycerophosphoglycerol [extracellular space] <=> Glycerophosphoglycerol [periplasm]
   Genes: SBO_0247 or SBO_2220 or SBO_1689 or SBO_2092

109. glycero-3-phospho-1-inositol transport via diffusion (extracellular to periplasm) (G3PItex)
   sn-Glycero-3-phospho-1-inositol [extracellular space] <=> sn-Glycero-3-phospho-1-inositol [periplasm]
   Genes: SBO_0247 or SBO_2220 or SBO_1689 or SBO_2092

110. glycerophosphserine transport via diffusion (extracellular to periplasm) (G3PStex)
   Glycerophosphoserine [extracellular space] <=> Glycerophosphoserine [periplasm]
   Genes: SBO_0247 or SBO_2220 or SBO_1689 or SBO_2092

111. glucose 6-phosphate transport via diffusion (extracellular to periplasm) (G6Ptex)
   D-Glucose 6-phosphate [extracellular space] <=> D-Glucose 6-phosphate [periplasm]
   Genes: SBO_0247 or SBO_2220 or SBO_1689 or SBO_2092

112. D-galactose 1-phosphate transport via diffusion (extracellular to periplasm) (GAL1Ptex)
   alpha-D-Galactose 1-phosphate [extracellular space] <=> alpha-D-Galactose 1-phosphate [periplasm]
   Genes: SBO_0247 or SBO_2220 or SBO_1689 or SBO_2092

113. beta D-galactose transport via diffusion (extracellular to periplasm) (GALBDtex)
   beta D-Galactose [extracellular space] <=> beta D-Galactose [periplasm]
   Genes: SBO_0247 or SBO_2220 or SBO_1689 or SBO_2092

114. L-galactonate transport via diffusion (extracellular to periplasm) (GALCTNLtex)
   L-Galactonate [extracellular space] <=> L-Galactonate [periplasm]
   Genes: SBO_2092 or SBO_1689 or SBO_2220 or SBO_0247

115. D-galactonate transport via diffusion (extracellular to periplasm) (GALCTNtex)
   D-Galactonate [extracellular space] <=> D-Galactonate [periplasm]
   Genes: SBO_0247 or SBO_2220 or SBO_1689 or SBO_2092

116. D-galactarte transport via diffusion (extracellular to periplasm) (GALCTtex)
   D-Galactarate [extracellular space] <=> D-Galactarate [periplasm]
   Genes: SBO_0247 or SBO_2220 or SBO_1689 or SBO_2092

117. Galactitol transport via diffusion (extracellular to periplasm) (GALTtex)
   Galactitol [extracellular space] <=> Galactitol [periplasm]
   Genes: SBO_0247 or SBO_2220 or SBO_1689 or SBO_2092

118. D-galacturonate transport via diffusion (extracellular to periplasm) (GALURtex)
   D-Galacturonate [extracellular space] <=> D-Galacturonate [periplasm]
   Genes: SBO_0247 or SBO_2220 or SBO_1689 or SBO_2092

119. D-galactose transport via diffusion (extracellular to periplasm) (GALtex)
   D-Galactose [extracellular space] <=> D-Galactose [periplasm]
   Genes: SBO_0247 or SBO_2220 or SBO_1689 or SBO_2092

120. D-glucosamine 6-phosphate transport via diffusion (extracellular to periplasm) (GAMAN6Ptex)
   D-Glucosamine 6-phosphate [extracellular space] <=> D-Glucosamine 6-phosphate [periplasm]
   Genes: SBO_0247 or SBO_2220 or SBO_1689 or SBO_2092

121. D-glucosamine transport via diffusion (extracellular to periplasm) (GAMtex)
   D-Glucosamine [extracellular space] <=> D-Glucosamine [periplasm]
   Genes: SBO_0247 or SBO_2220 or SBO_1689 or SBO_2092

122. gamma-butyrobetaine transport via diffusion (extracellular to periplasm) (GBBTNtex)
   gamma-butyrobetaine [extracellular space] <=> gamma-butyrobetaine [periplasm]
   Genes: SBO_0247 or SBO_2220 or SBO_1689 or SBO_2092

123. GDP transport via diffusion (extracellular to periplasm) (GDPtex)
   GDP [extracellular space] <=> GDP [periplasm]
   Genes: SBO_1689 or SBO_2092 or SBO_2220 or SBO_0247

124. D-gluconate transport via diffusion (extracellular to periplasm) (GLCNtex)
   D-Gluconate [extracellular space] <=> D-Gluconate [periplasm]
   Genes: SBO_0247 or SBO_2220 or SBO_1689 or SBO_2092

125. D-glucarate transport via diffusion (extracellular to periplasm) (GLCRtex)
   D-Glucarate [extracellular space] <=> D-Glucarate [periplasm]
   Genes: SBO_0247 or SBO_2220 or SBO_1689 or SBO_2092

126. D-glucuronate 1-phosphate transport via diffusion (extracellular to periplasm) (GLCUR1Ptex)
   D-Glucuronate 1-phosphate [extracellular space] <=> D-Glucuronate 1-phosphate [periplasm]
   Genes: SBO_0247 or SBO_2220 or SBO_1689 or SBO_2092

127. D-glucuronat transport via diffusion (extracellular to periplasm) (GLCURtex)
   D-Glucuronate [extracellular space] <=> D-Glucuronate [periplasm]
   Genes: SBO_0247 or SBO_2220 or SBO_1689 or SBO_2092

128. glucose transport via diffusion (extracellular to periplasm) (GLCtex)
   D-Glucose [extracellular space] <=> D-Glucose [periplasm]
   Genes: SBO_0247 or SBO_2220 or SBO_1689 or SBO_2092

129. L-glutamine transport via diffusion (extracellular to periplasm) (GLNtex)
   L-Glutamine [extracellular space] <=> L-Glutamine [periplasm]
   Genes: SBO_0247 or SBO_2220 or SBO_1689 or SBO_2092

130. L-glutamate transport via diffusion (extracellular to periplasm) (GLUtex)
   L-Glutamate [extracellular space] <=> L-Glutamate [periplasm]
   Genes: SBO_0247 or SBO_2220 or SBO_1689 or SBO_2092

131. Glyceraldehyde transport via diffusion (extracellular to periplasm) (GLYALDtex)
   D-Glyceraldehyde [extracellular space] <=> D-Glyceraldehyde [periplasm]
   Genes: SBO_0247 or SBO_2220 or SBO_1689 or SBO_2092

132. Glycine betaine transport via diffusion (extracellular to periplasm) (GLYBtex)
   Glycine betaine [extracellular space] <=> Glycine betaine [periplasm]
   Genes: SBO_0247 or SBO_2220 or SBO_1689 or SBO_2092

133. Glycerol-2-phosphate transport via diffusion (extracellular to periplasm) (GLYC2Ptex)
   Glycerol 2-phosphate [extracellular space] <=> Glycerol 2-phosphate [periplasm]
   Genes: SBO_2092 or SBO_0247 or SBO_2220 or SBO_1689